One subsystem of OptFlux repository model iMM904, a genome-scale metabolic model of Saccharomyces cerevisiae S288C: 63 reactions and 22 genes.

- 2 Acetyl CoA → Acetoacetyl CoA + CoA in the cytosol. acetyl CoA C acetyltransferase (EC 2.3.1.9), encoded by ERG10.
- 2 Acetyl CoA → Acetoacetyl CoA + CoA in the mitochondria. acetyl CoA C acetyltransferase mitochondrial (EC 2.3.1.9), encoded by ERG10.
- Acetyl CoA + ATP + Bicarbonate ⇌ ADP + H + Malonyl CoA + Phosphate in the cytosol. acetyl CoA carboxylase reversible reaction (EC 6.4.1.2), encoded by ACC1.
- 3 H + Malonyl CoA + 2 Nicotinamide adenine dinucleotide phosphate reduced + octanoate n C80 → CO2 + CoA + Decanoate n C100 + H2O + 2 NADP+ in the cytosol. fatty acid synthase n C100 (EC 2.3.1.85), encoded by ACB1 and ACC1 and (FAS1 and FAS2).
- Decanoate n C100 + 3 H + Malonyl CoA + 2 Nicotinamide adenine dinucleotide phosphate reduced → CO2 + CoA + Dodecanoate n C120 + H2O + 2 NADP+ in the cytosol. fatty acid synthase n C120 (EC 2.3.1.85), encoded by ACB1 and ACC1 and (FAS1 and FAS2).
- Dodecanoyl ACP n C120ACP + H2O ⇌ acyl carrier protein + Dodecanoate n C120 + H in the cytosol. fatty acyl ACP hydrolase (EC 3.1.2.14), encoded by FAS1 and FAS2.
- acyl carrier protein + Acetyl CoA ⇌ Acetyl ACP + CoA in the cytosol. Acetyl CoA ACP transacylase (EC 2.3.1.38), encoded by FAS1 and FAS2.
- H2O + Myristoyl ACP n C140ACP ⇌ acyl carrier protein + H + tetradecanoate n C140 in the cytosol. fatty acyl ACP hydrolase (EC 3.1.2.14), encoded by FAS1 and FAS2.
- H2O + cis tetradec 7 enoyl acyl carrier protein n C141 ⇌ acyl carrier protein + H + tetradecenoate n C141 in the cytosol. fatty acyl ACP hydrolase (EC 3.1.2.14), encoded by FAS1 and FAS2.
- H2O + Palmitoyl ACP n C160ACP ⇌ acyl carrier protein + H + Hexadecanoate n C160 in the cytosol. fatty acyl ACP hydrolase (EC 3.1.2.14), encoded by FAS1 and FAS2.
- H2O + cis hexadec 9 enoyl acyl carrier protein n C161 ⇌ acyl carrier protein + H + Hexadecenoate n C161 in the cytosol. fatty acyl ACP hydrolase (EC 3.1.2.14), encoded by FAS1 and FAS2.
- H2O + Octadecanoyl ACP n C180ACP ⇌ acyl carrier protein + H + octadecanoate n C180 in the cytosol. fatty acyl ACP hydrolase (EC 3.1.2.14), encoded by FAS1 and FAS2.
- H2O + cis octadec 11 enoyl acyl carrier protein n C181 ⇌ acyl carrier protein + H + octadecenoate n C181 in the cytosol. fatty acyl ACP hydrolase (EC 3.1.2.14), encoded by FAS1 and FAS2.
- H2O + Octadecynoyl ACP n C182ACP ⇌ acyl carrier protein + H + octadecadienoate n C182 in the cytosol. fatty acyl ACP hydrolase (EC 3.1.2.14), encoded by FAS1 and FAS2.
- acyl carrier protein + Malonyl CoA ⇌ CoA + Malonyl acyl carrier protein in the cytosol. Malonyl CoA ACP transacylase (EC 2.3.1.39), encoded by FAS1 and FAS2.
- ATP + CoA + octadecadienoate n C182 ⇌ AMP + Octadecynoyl CoA n C182CoA + Diphosphate in the cytosol. fatty acid CoA ligase octadecynoate (EC 6.2.1.3), encoded by FAA1 or FAA4 or FAA3.
- ATP + CoA + octadecenoate n C181 ⇌ AMP + Octadecenoyl CoA n C181CoA + Diphosphate in the cytosol. fatty acid CoA ligase octadecenoate (EC 6.2.1.3), encoded by FAA1 or FAA3 or FAA4.
- H + Nicotinamide adenine dinucleotide phosphate reduced + O2 + Octadecenoyl CoA n C181CoA → 2 H2O + NADP+ + Octadecynoyl CoA n C182CoA in the cytosol. Oleoyl CoA desaturase n C181CoA n C182CoA (EC 1.14.19.1), no gene assigned.
- ATP + CoA + octadecanoate n C180 ⇌ AMP + Diphosphate + Stearoyl CoA n C180CoA in the cytosol. fatty acid CoA ligase octadecanoate (EC 6.2.1.3), encoded by FAA1 or FAA3 or FAA4.
- H + Nicotinamide adenine dinucleotide phosphate reduced + O2 + Stearoyl CoA n C180CoA → 2 H2O + NADP+ + Octadecenoyl CoA n C181CoA in the cytosol. stearoyl CoA desaturase n C180CoA n C181CoA (EC 1.14.19.1), encoded by OLE1.
- 9 H + 3 Malonyl CoA + 6 Nicotinamide adenine dinucleotide phosphate reduced + octadecanoate n C180 → 3 CO2 + 3 CoA + 3 H2O + 6 NADP+ + tetracosanoate n C240 in the cytosol. fatty acid synthase n C240 lumped reaction (EC 2.3.1.85), encoded by ELO2 and ELO3 and TSC13.
- 3 H + Malonyl CoA + 2 Nicotinamide adenine dinucleotide phosphate reduced + tetracosanoate n C240 → CO2 + CoA + H2O + hexacosanoate n C260 + 2 NADP+ in the cytosol. fatty acid synthase n C260 (EC 2.3.1.85), encoded by ELO2 and ELO3 and TSC13.
- ATP + CoA + Hexadecenoate n C161 ⇌ AMP + Hexadecenoyl CoA n C161CoA + Diphosphate in the cytosol. fatty acid CoA ligase hexadecenoate (EC 6.2.1.3), encoded by FAA1 or FAA3 or FAA4.
- ATP + CoA + Hexadecanoate n C160 ⇌ AMP + Palmitoyl CoA n C160CoA + Diphosphate in the cytosol. fatty acid CoA ligase hexadecanoate (EC 6.2.1.3), encoded by FAA1 or FAA3 or FAA4.
- H + Nicotinamide adenine dinucleotide phosphate reduced + O2 + Palmitoyl CoA n C160CoA → 2 H2O + Hexadecenoyl CoA n C161CoA + NADP+ in the cytosol. Palmitoyl CoA desaturase n C160CoA n C161CoA (EC 1.14.19.1), encoded by OLE1.
- 3 H + Malonyl CoA + 2 Nicotinamide adenine dinucleotide phosphate reduced + Palmitoyl CoA n C160CoA → CO2 + CoA + H2O + 2 NADP+ + Stearoyl CoA n C180CoA in the cytosol. fatty acyl CoA synthase n C180CoA (EC 2.3.1.86), encoded by ACB1 and ACC1 and (FAS1 and FAS2).
- 3 H + Hexadecanoate n C160 + Malonyl CoA + 2 Nicotinamide adenine dinucleotide phosphate reduced → CO2 + CoA + H2O + 2 NADP+ + octadecanoate n C180 in the cytosol. fatty acid synthase n C180 (EC 2.3.1.85), encoded by ACB1 and ACC1 and (FAS1 and FAS2).
- 4 H + Hexadecanoate n C160 + Malonyl CoA + 3 Nicotinamide adenine dinucleotide phosphate reduced + O2 → CO2 + CoA + 3 H2O + 3 NADP+ + octadecenoate n C181 in the cytosol. fatty acid synthase n C181 (EC 2.3.1.85), encoded by ELO1.
- ATP + CoA + tetradecenoate n C141 ⇌ AMP + Diphosphate + Tetradecenoyl CoA n C141CoA in the cytosol. fatty acid CoA ligase tetradecenoate (EC 6.2.1.3), encoded by FAA1 or FAA3 or FAA4.
- ATP + CoA + tetradecanoate n C140 ⇌ AMP + Diphosphate + Tetradecanoyl CoA n C140CoA in the cytosol. fatty acid CoA ligase tetradecanoate (EC 6.2.1.3), encoded by FAA1 or FAA3 or FAA4.
- H + Nicotinamide adenine dinucleotide phosphate reduced + O2 + Tetradecanoyl CoA n C140CoA → 2 H2O + NADP+ + Tetradecenoyl CoA n C141CoA in the cytosol. Myristicoyl CoA desaturase n C140CoA n C141CoA (EC 1.14.19.1), no gene assigned.
- 3 H + Malonyl CoA + 2 Nicotinamide adenine dinucleotide phosphate reduced + Tetradecanoyl CoA n C140CoA → CO2 + CoA + H2O + 2 NADP+ + Palmitoyl CoA n C160CoA in the cytosol. fatty acyl CoA synthase n C160CoA (EC 2.3.1.86), encoded by ACB1 and ACC1 and (FAS1 and FAS2).
- 3 H + Malonyl CoA + 2 Nicotinamide adenine dinucleotide phosphate reduced + tetradecanoate n C140 → CO2 + CoA + H2O + Hexadecanoate n C160 + 2 NADP+ in the cytosol. fatty acid synthase n C160 (EC 2.3.1.85), encoded by ACB1 and ACC1 and (FAS1 and FAS2).
- 4 H + Malonyl CoA + 3 Nicotinamide adenine dinucleotide phosphate reduced + O2 + tetradecanoate n C140 → CO2 + CoA + 3 H2O + Hexadecenoate n C161 + 3 NADP+ in the cytosol. fatty acid synthase n C161 (EC 2.3.1.85), encoded by ELO1.
- Dodecanoate n C120 + 3 H + Malonyl CoA + 2 Nicotinamide adenine dinucleotide phosphate reduced → CO2 + CoA + H2O + 2 NADP+ + tetradecanoate n C140 in the cytosol. fatty acid synthase n C140 (EC 2.3.1.85), encoded by ACB1 and ACC1 and (FAS1 and FAS2).
- Dodecanoate n C120 + 4 H + Malonyl CoA + 3 Nicotinamide adenine dinucleotide phosphate reduced + O2 → CO2 + CoA + 3 H2O + 3 NADP+ + tetradecenoate n C141 in the cytosol. fatty acid synthase n C141 (EC 2.3.1.85), encoded by ELO1.
- 3 H + Malonyl CoA + 2 Nicotinamide adenine dinucleotide phosphate reduced + Octanoyl CoA n C80CoA → CO2 + CoA + Decanoyl CoA n C100CoA + H2O + 2 NADP+ in the cytosol. fatty acyl CoA synthase n C100CoA (EC 2.3.1.86), encoded by ACB1 and ACC1 and (FAS1 and FAS2).
- Decanoyl CoA n C100CoA + 3 H + Malonyl CoA + 2 Nicotinamide adenine dinucleotide phosphate reduced → CO2 + CoA + Dodecanoyl CoA n C120CoA + H2O + 2 NADP+ in the cytosol. fatty acyl CoA synthase n C120CoA (EC 2.3.1.86), encoded by ACB1 and ACC1 and (FAS1 and FAS2).
- Dodecanoyl CoA n C120CoA + 3 H + Malonyl CoA + 2 Nicotinamide adenine dinucleotide phosphate reduced → CO2 + CoA + H2O + 2 NADP+ + Tetradecanoyl CoA n C140CoA in the cytosol. fatty acyl CoA synthase n C140CoA (EC 2.3.1.86), encoded by ACB1 and ACC1 and (FAS1 and FAS2).
- Acetyl CoA + 9 H + 3 Malonyl CoA + 6 Nicotinamide adenine dinucleotide phosphate reduced → 3 CO2 + 3 CoA + 3 H2O + 6 NADP+ + Octanoyl CoA n C80CoA in the cytosol. fatty acyl CoA synthase n C80CoA lumped reaction (EC 2.3.1.86), encoded by ACB1 and ACC1 and (FAS1 and FAS2).
- Acetyl CoA + 8 H + 3 Malonyl CoA + 6 Nicotinamide adenine dinucleotide phosphate reduced → 3 CO2 + 4 CoA + 2 H2O + 6 NADP+ + octanoate n C80 in the cytosol. fatty acid synthase n C80 lumped reaction (EC 2.3.1.85), encoded by ACB1 and ACC1 and (FAS1 and FAS2).
- Acetyl CoA + ATP + Bicarbonate ⇌ ADP + H + Malonyl CoA + Phosphate in the mitochondria. Acetyl Coa carboxylase mitochondrial (EC 6.4.1.2), encoded by HFA1.
- acyl carrier protein + Malonyl CoA ⇌ CoA + Malonyl acyl carrier protein in the mitochondria. Malonyl CoA ACP transacylase mitochondrial (EC 2.3.1.39), encoded by ACP1 and CEM1 and HTD2 and MCT1 and ETR1 and OAR1.
- 3 H + Malonyl acyl carrier protein + 2 Nicotinamide adenine dinucleotide phosphate reduced + Octanoyl ACP n C80ACP → acyl carrier protein + CO2 + Decanoyl ACP n C100ACP + H2O + 2 NADP+ in the mitochondria. fatty acyl ACP synthase n C100ACP mitochondrial, encoded by ACP1 and CEM1 and HTD2 and MCT1 and ETR1 and OAR1.
- acyl carrier protein + Acetyl CoA ⇌ Acetyl ACP + CoA in the mitochondria. Acetyl CoA ACP transacylase (EC 2.3.1.41), encoded by ACP1 and CEM1 and HTD2 and MCT1 and ETR1 and OAR1.
- Acetyl ACP + 9 H + 3 Malonyl acyl carrier protein + 6 Nicotinamide adenine dinucleotide phosphate reduced → 3 acyl carrier protein + 3 CO2 + 3 H2O + 6 NADP+ + Octanoyl ACP n C80ACP in the mitochondria. fatty acyl ACP synthase n C80ACP mitochondrial lumped reaction, encoded by ACP1 and CEM1 and HTD2 and MCT1 and ETR1 and OAR1.
- Decanoyl ACP n C100ACP + 3 H + Malonyl acyl carrier protein + 2 Nicotinamide adenine dinucleotide phosphate reduced → acyl carrier protein + CO2 + Dodecanoyl ACP n C120ACP + H2O + 2 NADP+ in the mitochondria. fatty acyl ACP synthase n C120ACP mitochondrial, encoded by ACP1 and CEM1 and HTD2 and MCT1 and ETR1 and OAR1.
- Dodecanoyl ACP n C120ACP + 3 H + Malonyl acyl carrier protein + 2 Nicotinamide adenine dinucleotide phosphate reduced → acyl carrier protein + CO2 + H2O + Myristoyl ACP n C140ACP + 2 NADP+ in the mitochondria. fatty acyl ACP synthase n C140ACP mitochondrial, encoded by ACP1 and CEM1 and HTD2 and MCT1 and ETR1 and OAR1.
- 3 H + Malonyl acyl carrier protein + Myristoyl ACP n C140ACP + 2 Nicotinamide adenine dinucleotide phosphate reduced → acyl carrier protein + CO2 + H2O + 2 NADP+ + Palmitoyl ACP n C160ACP in the mitochondria. fatty acyl ACP synthase n C160ACP mitochondrial, encoded by ACP1 and CEM1 and HTD2 and MCT1 and ETR1 and OAR1.
- 3 H + Malonyl acyl carrier protein + 2 Nicotinamide adenine dinucleotide phosphate reduced + Palmitoyl ACP n C160ACP → acyl carrier protein + CO2 + H2O + 2 NADP+ + Octadecanoyl ACP n C180ACP in the mitochondria. fatty acyl ACP synthase n C180ACP mitochondrial, encoded by ACP1 and CEM1 and HTD2 and MCT1 and ETR1 and OAR1.
- 4 H + Malonyl acyl carrier protein + 3 Nicotinamide adenine dinucleotide phosphate reduced + O2 + Palmitoyl ACP n C160ACP → acyl carrier protein + CO2 + 3 H2O + 3 NADP+ + cis octadec 11 enoyl acyl carrier protein n C181 in the mitochondria. fatty acyl ACP synthase n C181ACP mitochondrial, encoded by ACP1 and CEM1 and HTD2 and MCT1 and ETR1 and OAR1.
- 5 H + Malonyl acyl carrier protein + 4 Nicotinamide adenine dinucleotide phosphate reduced + 2 O2 + Palmitoyl ACP n C160ACP → acyl carrier protein + CO2 + 5 H2O + 4 NADP+ + Octadecynoyl ACP n C182ACP in the mitochondria. fatty acyl ACP synthase n C182ACP mitochondrial, encoded by ACP1 and CEM1 and HTD2 and MCT1 and ETR1 and OAR1.
- 4 H + Malonyl acyl carrier protein + Myristoyl ACP n C140ACP + 3 Nicotinamide adenine dinucleotide phosphate reduced + O2 → acyl carrier protein + CO2 + 3 H2O + cis hexadec 9 enoyl acyl carrier protein n C161 + 3 NADP+ in the mitochondria. fatty acyl ACP synthase n C161ACP mitochondrial, encoded by ACP1 and CEM1 and HTD2 and MCT1 and ETR1 and OAR1.
- Dodecanoyl ACP n C120ACP + 4 H + Malonyl acyl carrier protein + 3 Nicotinamide adenine dinucleotide phosphate reduced + O2 → acyl carrier protein + CO2 + 3 H2O + 3 NADP+ + cis tetradec 7 enoyl acyl carrier protein n C141 in the mitochondria. fatty acyl ACP synthase n C141ACP mitochondrial, encoded by ACP1 and CEM1 and HTD2 and MCT1 and ETR1 and OAR1.
- ATP + CoA + Decanoate n C100 ⇌ AMP + Decanoyl CoA n C100CoA + Diphosphate in the peroxisome. fatty acid CoA ligase decanoate peroxisomal (EC 6.2.1.3), encoded by FAA2.
- ATP + CoA + Dodecanoate n C120 ⇌ AMP + Dodecanoyl CoA n C120CoA + Diphosphate in the peroxisome. fatty acid CoA ligase dodecanoate peroxisomal (EC 6.2.1.3), encoded by FAA2.
- ATP + CoA + tetradecanoate n C140 ⇌ AMP + Diphosphate + Tetradecanoyl CoA n C140CoA in the peroxisome. fatty acid CoA ligase tetradecanoate peroxisomal (EC 6.2.1.3), encoded by FAA2.
- ATP + CoA + tetradecenoate n C141 ⇌ AMP + Diphosphate + Tetradecenoyl CoA n C141CoA in the peroxisome. fatty acid CoA ligase tetradecenoate peroxisomal (EC 6.2.1.3), encoded by FAA2.
- ATP + CoA + Hexadecanoate n C160 ⇌ AMP + Palmitoyl CoA n C160CoA + Diphosphate in the peroxisome. fatty acid CoA ligase hexadecanoate peroxisomal (EC 6.2.1.3), encoded by FAA2.
- ATP + CoA + Hexadecenoate n C161 ⇌ AMP + Hexadecenoyl CoA n C161CoA + Diphosphate in the peroxisome. fatty acid CoA ligase hexadecenoate peroxisomal (EC 6.2.1.3), encoded by FAA2.
- ATP + CoA + tetracosanoate n C240 ⇌ AMP + Diphosphate + tetracosanoyl CoA n C240CoA in the peroxisome. fatty acid CoA ligase n C240 peroxisomal (EC 6.2.1.3), encoded by FAT1.
- ATP + CoA + hexacosanoate n C260 ⇌ AMP + Hexacosanoyl CoA n C260CoA + Diphosphate in the peroxisome. fatty acid CoA ligase n C260 peroxisomal (EC 6.2.1.3), encoded by FAT1.
- ATP + CoA + octanoate n C80 ⇌ AMP + Octanoyl CoA n C80CoA + Diphosphate in the peroxisome. fatty acid CoA ligase octanoate peroxisomal (EC 6.2.1.2), encoded by FAA2.

Subsystem: Fatty Acid  Biosynthesis